Amino Acid Metabolism in an organism or community that the file does not name
Subsystem of lane821s003044_shovill (franciscozorrilla/soil_auxo), a genome-scale metabolic model of an organism or community that the file does not name. It holds 12 reactions and 2 genes.
The model file names no subsystems; reactions are grouped by the subsystem or pathway that their identifiers have in BiGG, VMH, KEGG or MetaCyc, so a group may be only a fragment of its pathway.

1. Acetolactate synthase (ACLS_b), EC 2.2.1.6
   (S)-2-Acetolactate + Thiamine diphosphate <=> Hydroxy ethyl Thiamin diphosphate + Pyruvate  (cytosol)

2. Aminopeptidase (AMPEP1)
   Gly asn L + H2O <=> L-Asparagine + Glycine  (cytosol)

3. Aminopeptidase (AMPEP10)
   Gly asp L + H2O <=> L-Aspartate + Glycine  (cytosol)

4. Aminopeptidase (AMPEP13)
   Ala L asp L + H2O <=> L-Alanine + L-Aspartate  (cytosol)

5. L-alanine dehydrogenase (ALAD_L), EC 1.4.1.1
   L-Alanine + H2O + Nicotinamide adenine dinucleotide => H+ + Nicotinamide adenine dinucleotide - reduced + Ammonium + Pyruvate  (cytosol)
   Genes: contig00009_180
   Rhea 18405, 18406; KEGG R00396; MetaNetX MNXR95687

6. Aminopeptidase (AMPEP14)
   H2O + H+ + Met L ala L C8H16N2O3S <=> L-Alanine + L-Methionine  (cytosol)

7. Aminopeptidase (AMPEP5)
   Ala L glu L + H2O <=> L-Alanine + L-Glutamate  (cytosol)

8. Aminopeptidase (AMPEP8)
   Gly glu L + H2O <=> L-Glutamate + Glycine  (cytosol)

9. Ornithine transacetylase (ORNTAC), EC 2.3.1.35
   N2-Acetyl-L-ornithine + L-Glutamate <=> N-Acetyl-L-glutamate + Ornithine  (cytosol)
   Genes: contig00001_263
   Rhea 15349, 15350; KEGG R02282; MetaNetX MNXR102221

10. Aminopeptidase (AMPEP11)
   Gly pro L C7H12N2O3 + H2O => Glycine + H+ + L-Proline  (cytosol)

11. Phospho-threonine phosphatase (PTHRP)
   H2O + L-Threonine O-3-phosphate <=> Phosphate + L-Threonine  (cytosol)

12. Threonine synthase (THRS_2)
   H2O + O-Phospho-L-homoserine => Phosphate + L-Threonine  (cytosol)

Genes: contig00009_180, contig00001_263